One subsystem of Model Exported from COBRA Toolbox (emilpaulitz/PCM), a genome-scale metabolic model of an organism or community that the file does not name: 4 reactions.

- L-Alanine + Pimeloyl-CoA => 4 H+, proton + 8-Amino-7-oxononanoate + CO2, carbon dioxide + CoA in the chloroplast. pimeloyl-CoA:L-alanine C-carboxyhexanoyltransferase (decarboxylating), no gene assigned. Evidence and GPR from Uniprot or BRENDA
- 8-Amino-7-oxononanoate + S-Adenosylmethionine => 7,8-Diaminononanoate + S-Adenosyl-4-methylthio-2-oxobutanoate in the chloroplast. S-adenosyl-L-methionine:8-amino-7-oxononanoate aminotransferase, no gene assigned. Evidence and GPR from Uniprot or BRENDA
- Adenosine 5-triphosphate + 7,8-Diaminononanoate + CO2, carbon dioxide => Adenosine 5-diphosphate + Orthophosphate + 2 H+, proton + Dethiobiotin in the chloroplast. 7,8-diaminononanoate:carbon-dioxide cyclo-ligase, no gene assigned. Evidence and GPR from Uniprot or BRENDA
- 7,8-Diaminononanoate + S-Adenosyl-4-methylthio-2-oxobutanoate => 8-Amino-7-oxononanoate + S-Adenosylmethionine in the chloroplast. S-adenosyl-L-methionine:8-amino-7-oxononanoate aminotransferase (reversible), no gene assigned. Evidence and GPR from Uniprot or BRENDA

Subsystem: Biotin metabolism